Organism: Homo sapiens
Category: Metabolite Pathway / Metabolic

Reactions and transport:
1. NADH + Dihydroxyacetone phosphate + Hydrogen Ion => NAD + Glycerol 3-phosphate; catalysed by Glycerol-3-phosphate dehydrogenase [NAD(+)], cytoplasmic (GPD1)
2. Heneicosanoyl-CoA + Glycerol 3-phosphate => Coenzyme A + LPA(21:0/0:0); catalysed by Glycerol-3-phosphate acyltransferase 1, mitochondrial (GPAM)
3. LPA(21:0/0:0) + Docosanoyl-CoA => Coenzyme A + PA(21:0/22:0); catalysed by 1-acyl-sn-glycerol-3-phosphate acyltransferase alpha (AGPAT1)
4. Water + PA(21:0/22:0) => DG(21:0/22:0/0:0) + Phosphate; catalysed by Phosphatidate phosphatase LPIN1 (LPIN1)
5. Isotetracosanoyl-CoA + DG(21:0/22:0/0:0) => Coenzyme A + TG(21:0/22:0/i-24:0); catalysed by Diacylglycerol O-acyltransferase 1 (DGAT1)

Linked pathways:
Glycolysis via Dihydroxyacetone phosphate

Proteins:
Glycerol-3-phosphate acyltransferase 1, mitochondrial (GPAM, Q9HCL2); Glycerol-3-phosphate dehydrogenase [NAD(+)], cytoplasmic (GPD1, P21695); 1-acyl-sn-glycerol-3-phosphate acyltransferase alpha (AGPAT1, Q99943); Diacylglycerol O-acyltransferase 1 (DGAT1, O75907); Phosphatidate phosphatase LPIN1 (LPIN1, Q14693)

Metabolites:
Coenzyme A; DG(21:0/22:0/0:0); Dihydroxyacetone phosphate; Docosanoyl-CoA; Glycerol 3-phosphate; Heneicosanoyl-CoA; Hydrogen Ion; Isotetracosanoyl-CoA; LPA(21:0/0:0); NAD; NADH; PA(21:0/22:0); Phosphate; TG(21:0/22:0/i-24:0); Water

Summary:
A triglyceride (TG, triacylglycerol, TAG, or triacylglyceride) is an ester derived from glycerol and three fatty acids. Triglycerides are the main constituents of body fat in humans and other animals, as well as vegetable fat. They are also present in the blood to enable the bidirectional transference of adipose fat and blood glucose from the liver, and are a major component of human skin oils. (Wikipedia) De novo biosynthesis of triglycerides is also known as the phosphatidic acid pathway, and it is mainly associated with the liver and adipose tissue. All membrane-localized enzymes are coloured dark green in the image. First, dihydroxyacetone phosphate (or glycerone phosphate) from glycolysis is used by the cytosolic enzyme glycerol-3-phosphate dehydrogenase [NAD(+)] to synthesize sn-glycerol 3-phosphate. Second, the mitochondrial outer membrane enzyme glycerol-3-phosphate acyltransferase esterifies an acyl-group to the sn-1 position of sn-glycerol 3-phosphate to form 1-acyl-sn-glycerol 3-phosphate (lysophosphatidic acid or LPA). The next three steps are localized to the endoplasmic reticulum membrane. The enzyme 1-acyl-sn-glycerol-3-phosphate acyltransferase converts LPA into phosphatidic acid (1,2-diacyl-sn-glycerol 3-phosphate) by esterifying an acyl-group to the sn-2 position of the glycerol backbone. Next, magnesium-dependent phosphatidate phosphatase catalyzes the conversion of phosphatidic acid into diacylglycerol. Last, the enzyme diacylglycerol O-acyltransferase synthesizes triacylglycerol from diacylglycerol and a fatty acyl-CoA.

References:
PMID 18238778, PMID 21873652, PMID 16214399, PMID 8944226, PMID 24549054, PMID 7772607, PMID 14702039, PMID 17974005

Pathway: De Novo Triacylglycerol Biosynthesis TG(21:0/22:0/i-24:0) (SMP0035500, PW036402)